Cecum.out.p_ctg.gfa.seq.fa.len.linear.fa.bin.684 (ParkinsonLab/ChickenGIT_modeling): L-threonine degradation I
Organism: an organism or community that the file does not name
3 reactions and 2 genes.

reaction | equation | compartment | EC | gene rule | PMID
rxn00165_c0: L-serine ammonia-lyase | L-Serine → Pyruvate + NH3 | cytosol | 4.3.1.17, 4.2.1.13 | sequence_3_130839_129643 | -
rxn00737_c0: L-threonine ammonia-lyase (2-oxobutanoate-forming) | L-Threonine → NH3 + 2-Oxobutyrate | cytosol | 4.3.1.19, 4.2.1.16 | sequence_3_130839_129643 | -
rxn02812_c0: ATP:branched-chain-fatty-acid 1-phosphotransferase | H+ + ATP + Isobutyrate ⇌ ADP + 2-Methylpropionyl phosphate | cytosol | 2.7.2.7, 2.7.2.1, 2.7.2.15, 2.7.2.14 | sequence_3_139601_138411 | -